One subsystem of Path2Models BMID000000142666, a genome-scale metabolic model of Helicobacter pylori HUP-B14: 3 reactions and 3 genes.
The model assigns no subsystems; reactions are grouped by the KEGG pathway of their KEGG reaction, so a group may be only a fragment of its pathway. Arrows are two-way because the pipeline did not curate directions.

1. NAD-dependent threonine 4-phosphate dehydrogenase, EC 1.1.1.262
   2 H(+) + NADH(2-) + (2S)-2-amino-3-oxo-4-(phosphonatooxy)butanoate ⇌ 4-(phosphonooxy)-L-threonine + NAD(+)  (intracellular)
   Genes: HPB14_07710

2. O-Phospho-4-hydroxy-L-threonine phospho-lyase (adding water), EC 4.2.3.1
   H2O + 4-(phosphonooxy)-L-threonine ⇌ 4-hydroxy-L-threonine + phosphate  (intracellular)
   Genes: HPB14_00480

3. pyridoxine 5'-phosphate synthase, EC 2.6.99.2
   H(+) + 2 H2O + pyridoxine 5'-phosphate(2-) + phosphate ⇌ 3-ammonio-2-oxopropyl phosphate(1-) + 1-deoxy-D-xylulose 5-phosphate(2-)  (intracellular)
   Genes: HPB14_07705

Genes: HPB14_00480, HPB14_07710, HPB14_07705

Subsystem: Vitamin B6 metabolism